Vitamin B6 metabolism - Helicobacter cetorum MIT 99-5656
KEGG pathway hcm00750
Organism: Helicobacter cetorum MIT 99-5656 (Prokaryotes > Bacteria > Campylobacterota > Helicobacter)
Projected from a reference pathway through KEGG orthologs, so not all of it need apply to this organism.
Class: Metabolism > Metabolism of cofactors and vitamins

Reactions
- O-Phospho-4-hydroxy-L-threonine => 2-Amino-3-oxo-4-phosphonooxybutyrate. O-Phospho-4-hydroxy-L-threonine + NAD+ <=> 2-Amino-3-oxo-4-phosphonooxybutyrate + NADH + H+ (R05681, EC 1.1.1.262). Catalysed by 4-hydroxythreonine-4-phosphate dehydrogenase: pdxA (HCD_03655).
- 2-Amino-3-oxo-4-phosphonooxybutyrate => 3-Amino-2-oxopropyl phosphate. 2-Amino-3-oxo-4-phosphonooxybutyrate <=> 3-Amino-2-oxopropyl phosphate + CO2 (R07406, EC 1.1.1.262). Catalysed by 4-hydroxythreonine-4-phosphate dehydrogenase: pdxA.
- 3-Amino-2-oxopropyl phosphate => Pyridoxine phosphate. 3-Amino-2-oxopropyl phosphate + 1-Deoxy-D-xylulose 5-phosphate <=> Pyridoxine phosphate + Orthophosphate + 2 H2O (R05838, EC 2.6.99.2). Catalysed by pyridoxine 5-phosphate synthase: HCD_03660.
- O-Phospho-4-hydroxy-L-threonine => 4-Hydroxy-L-threonine. O-Phospho-4-hydroxy-L-threonine + H2O <=> 4-Hydroxy-L-threonine + Orthophosphate (R05086, EC 4.2.3.1). Catalysed by threonine synthase: HCD_03485.
